D-Alanine Metabolism (SMP0379451)

Organism: Parabacteroides sp. 20_3
Category: Metabolite Pathway / Metabolic
Propagated by homology from SMP0000791

Summary:
L-Alanine is an essential component of both proteins and Peptidoglycan. Peptidoglycan also contain about three molecules of D-alanine for every L-alanine, comprising of only about 10% of the total alanine synthesized flowing into peptidoglycan. (More info can be found at L-alanine metabolism pathway: PW000788 or SMP0000810) In this pathway, D-amino acid dehydrogenase degrades D-alanine to form pyruvate, pyruvate then serving as a source of carbon for central metabolism. D-alanine can be formed by either biosynthetic alanine racemase or catabolic alanine racemase. D-alanine is required for forming cell wall peptidoglycan (murein). D-alanine is metabolized by ATP driven D-alanine ligase A and B resulting in D-alanyl-D-alanine. This product is incorporated into peptidoglycan biosynthesis.